Glycine, serine and threonine metabolism in an organism or community that the file does not name
Subsystem of Test_Vnatri (27410/group-assignment-2021-Group-69420-lycopene-production-in-S.cerevisiae), a genome-scale metabolic model of an organism or community that the file does not name. It holds 5 reactions and 6 genes.
The model file names no subsystems; reactions are grouped by the subsystem or pathway that their identifiers have in BiGG, VMH, KEGG or MetaCyc, so a group may be only a fragment of its pathway.

1. Betaine-aldehyde dehydrogenase (BETALDHx), EC 1.2.1.8
   Betaine aldehyde + H2O + Nicotinamide adenine dinucleotide => Glycine betaine + 2 H+ + Nicotinamide adenine dinucleotide - reduced  (cytosol)
   Genes: WP_020333793.1 or WP_020335441.1

2. Betaine-homocysteine S-methyltransferase (BHMT), EC 2.1.1.5
   Glycine betaine + L-Homocysteine => L-Methionine + N,N-Dimethylglycine  (cytosol)

3. DMGDH
   Flavin adenine dinucleotide oxidized + H2O + N,N-Dimethylglycine <=> Flavin adenine dinucleotide reduced + Formaldehyde + Sarcosine  (cytosol)

4. Glycine-cleavage complex (GCCa), EC 1.4.4.2
   Glycine + H+ + Lipoylprotein => CO2 + S Aminomethyldihydrolipoylprotein  (cytosol)
   Genes: WP_020336079.1

5. 2-Oxobutanoate dehydrogenase, cytosolic (OBDHc)
   2-Oxobutanoate + Coenzyme A + Nicotinamide adenine dinucleotide => CO2 + Nicotinamide adenine dinucleotide - reduced + Propanoyl-CoA  (cytosol)
   Genes: WP_014234327.1 and WP_020334965.1 and WP_020334966.1

Genes: WP_020333793.1, WP_020335441.1, WP_020336079.1, WP_014234327.1, WP_020334965.1, WP_020334966.1